One subsystem of blankName (QuantitativeBiology/ai-hackathon-humangem), a genome-scale metabolic model of Homo sapiens: 4157 reactions and 563 genes (part 10 of 19).

- bilirubin [extracellular] => bilirubin [cytosol]. MAR05440, no gene assigned. PMID 12883891, 12856180, 11023036, 1554704, 18021224, 4553030, 793184, 8725559, 8781017, 12739169.
- ATP [cytosol] + GSH [cytosol] + H2O [cytosol] => ADP [cytosol] + GSH [extracellular] + H+ [cytosol] + Pi [cytosol]. MAR05442, encoded by ABCC5.
- ATP [cytosol] + glutathionyl-leukotriene C4 [cytosol] + H2O [cytosol] => ADP [cytosol] + glutathionyl-leukotriene C4 [extracellular] + H+ [cytosol] + Pi [cytosol]. MAR05443, encoded by ABCC5.
- ATP [cytosol] + H2O [cytosol] + S-glutathionyl-2-4-dinitrobenzene [cytosol] => ADP [cytosol] + H+ [cytosol] + Pi [cytosol] + S-glutathionyl-2-4-dinitrobenzene [extracellular]. MAR05444, encoded by ABCC5.
- ATP [cytosol] + H2O [cytosol] + S-glutathionyl-ethacrynic acid [cytosol] => ADP [cytosol] + H+ [cytosol] + Pi [cytosol] + S-glutathionyl-ethacrynic acid [extracellular]. MAR05445, encoded by ABCC5.
- citrate [extracellular] + H+ [extracellular] => citrate [cytosol] + H+ [cytosol]. MAR05993, no gene assigned.
- citrate [extracellular] + Na+ [extracellular] => citrate [cytosol] + Na+ [cytosol]. MAR05994, encoded by SLC13A2 or SLC13A5.
- citrate [extracellular] + 2 Na+ [extracellular] => citrate [cytosol] + 2 Na+ [cytosol]. MAR05995, encoded by SLC13A2.
- citrate [extracellular] + 3 Na+ [extracellular] => citrate [cytosol] + 3 Na+ [cytosol]. MAR05996, encoded by SLC7A6 or SLC13A3. PMID 12739168, 12915942.
- citrate [extracellular] + 4 Na+ [extracellular] => citrate [cytosol] + 4 Na+ [cytosol]. MAR05997, encoded by SLC13A5. PMID 12915942.
- Na+ [extracellular] + Pi [extracellular] => Na+ [cytosol] + Pi [cytosol]. MAR06057, encoded by SLC17A1. PMID 12811560.
- prostaglandin F2alpha [extracellular] => prostaglandin F2alpha [cytosol]. MAR06247, encoded by SLC22A2 or SLC22A3 or SLCO2A1 or SLC22A1. PMID 12883891, 12856180, 11023036, 1554704, 18021224, 4553030, 793184, 8725559, 8781017, 12739169.
- prostaglandin D2 [extracellular] => prostaglandin D2 [cytosol]. MAR06266, encoded by SLCO2A1. PMID 12883891, 12856180, 11023036, 1554704, 18021224, 4553030, 793184, 8725559, 8781017, 12739169.
- alpha-tocotrienol [cytosol] <=> alpha-tocotrienol [extracellular]. MAR06424, no gene assigned.
- gamma-tocotrienol [extracellular] => gamma-tocotrienol [cytosol]. MAR06439, no gene assigned.
- gamma-tocotrienol [cytosol] <=> gamma-tocotrienol [endoplasmic reticulum]. MAR06440, no gene assigned.
- gamma-tocopherol [cytosol] <=> gamma-tocopherol [extracellular]. MAR06462, no gene assigned.
- alpha-tocopherol [cytosol] <=> alpha-tocopherol [extracellular]. MAR06474, encoded by NPC1L1 and SCARB1.
- FAD [cytosol] <=> FAD [extracellular]. MAR06512, encoded by MTREX or PHPT1 or MTMR1 or PLPP1 or TRNT1 or MTMR2 or SGPP1 or MTMR6 or PLPP2 or PLPP3 or SGPP2. PMID 14977409, 17466261.
- hydrogen-cyanide [cytosol] <=> hydrogen-cyanide [extracellular]. MAR06516, no gene assigned.
- retinol [extracellular] => retinol [cytosol]. MAR06628, encoded by (RBP1 and STRA6 and RBP4) or (RBP2 and STRA6 and RBP4).
- retinol [cytosol] <=> retinol [endoplasmic reticulum]. MAR06629, no gene assigned.
- benzo[a]pyrene [extracellular] => benzo[a]pyrene [cytosol]. MAR07109, no gene assigned.
- naphthalene [extracellular] => naphthalene [cytosol]. MAR07111, no gene assigned.
- aflatoxin B1 [extracellular] => aflatoxin B1 [cytosol]. MAR07113, no gene assigned.
- trichloroethene [extracellular] => trichloroethene [cytosol]. MAR07115, no gene assigned.
- bromobenzene [extracellular] => bromobenzene [cytosol]. MAR07117, no gene assigned.
- 7,12-dimethylbenz[a]anthracene [extracellular] => 7,12-dimethylbenz[a]anthracene [cytosol]. MAR07119, no gene assigned.
- 4-(n-nitrosomethylamino)-1-(3-pyridyl)-1-butanone [extracellular] => 4-(n-nitrosomethylamino)-1-(3-pyridyl)-1-butanone [cytosol]. MAR07121, no gene assigned.
- 1-nitronaphthalene [extracellular] => 1-nitronaphthalene [cytosol]. MAR07123, no gene assigned.
- 1,1-dichloroethylene [extracellular] => 1,1-dichloroethylene [cytosol]. MAR07125, no gene assigned.
- 1,2-dibromoethane [extracellular] => 1,2-dibromoethane [cytosol]. MAR07127, no gene assigned.
- heparan sulfate proteoglycan [Golgi apparatus] => heparan sulfate proteoglycan [extracellular]. MAR07223, no gene assigned.
- heparan sulfate proteoglycan [extracellular] => heparan sulfate proteoglycan [lysosome]. MAR07224, no gene assigned.
- xylitol [cytosol] <=> xylitol [extracellular]. MAR07253, no gene assigned.
- keratan sulfate I [Golgi apparatus] => keratan sulfate I [extracellular]. MAR07372, no gene assigned.
- keratan sulfate I [extracellular] => keratan sulfate I [lysosome]. MAR07374, no gene assigned.
- keratan sulfate II (core 2-linked) [Golgi apparatus] => keratan sulfate II (core 2-linked) [extracellular]. MAR07453, no gene assigned.
- keratan sulfate II (core 2-linked) [extracellular] => keratan sulfate II (core 2-linked) [lysosome]. MAR07454, no gene assigned.
- keratan sulfate II (core 4-linked) [Golgi apparatus] => keratan sulfate II (core 4-linked) [extracellular]. MAR07482, no gene assigned.
- keratan sulfate II (core 4-linked) [extracellular] => keratan sulfate II (core 4-linked) [lysosome]. MAR07483, no gene assigned.
- chondroitin sulfate A (GalNAc4S-GlcA) proteoglycan [Golgi apparatus] => chondroitin sulfate A (GalNAc4S-GlcA) proteoglycan [extracellular]. MAR07499, encoded by SLC29A2.
- chondroitin sulfate A (GalNAc4S-GlcA) proteoglycan [extracellular] => chondroitin sulfate A (GalNAc4S-GlcA) proteoglycan [lysosome]. MAR07500, no gene assigned.
- chondroitin sulfate B - dermatan sulfate (IdoA2S-GalNAc4S) proteoglycan [Golgi apparatus] => chondroitin sulfate B - dermatan sulfate (IdoA2S-GalNAc4S) proteoglycan [extracellular]. MAR07511, no gene assigned.
- chondroitin sulfate B - dermatan sulfate (IdoA2S-GalNAc4S) proteoglycan [extracellular] => chondroitin sulfate B - dermatan sulfate (IdoA2S-GalNAc4S) proteoglycan [lysosome]. MAR07512, no gene assigned.
- chondroitin sulfate C (GalNAc6S-GlcA) proteoglycan [Golgi apparatus] => chondroitin sulfate C (GalNAc6S-GlcA) proteoglycan [extracellular]. MAR07523, no gene assigned.
- chondroitin sulfate C (GalNAc6S-GlcA) proteoglycan [extracellular] => chondroitin sulfate C (GalNAc6S-GlcA) proteoglycan [lysosome]. MAR07524, no gene assigned.
- chondroitin sulfate D (GlcNAc6S-GlcA2S) proteoglycan [Golgi apparatus] => chondroitin sulfate D (GlcNAc6S-GlcA2S) proteoglycan [extracellular]. MAR07539, no gene assigned.
- chondroitin sulfate D (GlcNAc6S-GlcA2S) proteoglycan [extracellular] => chondroitin sulfate D (GlcNAc6S-GlcA2S) proteoglycan [lysosome]. MAR07540, no gene assigned.
- chondroitin sulfate E (GalNAc4,6diS-GlcA) proteoglycan [Golgi apparatus] => chondroitin sulfate E (GalNAc4,6diS-GlcA) proteoglycan [extracellular]. MAR07555, no gene assigned.
- chondroitin sulfate E (GalNAc4,6diS-GlcA) proteoglycan [extracellular] => chondroitin sulfate E (GalNAc4,6diS-GlcA) proteoglycan [lysosome]. MAR07556, no gene assigned.
- PA6 [Golgi apparatus] => PA6 [extracellular]. MAR07579, no gene assigned.
- PA6 [extracellular] => PA6 [lysosome]. MAR07581, no gene assigned.
- n2m2nmasn [Golgi apparatus] <=> n2m2nmasn [extracellular]. MAR07583, no gene assigned.
- n2m2nmasn [extracellular] => n2m2nmasn [lysosome]. MAR07584, no gene assigned.
- 2-acetyl-1-alkyl-sn-glycero-3-phosphocholine [cytosol] <=> 2-acetyl-1-alkyl-sn-glycero-3-phosphocholine [extracellular]. MAR07608, no gene assigned.
- 1-organyl-2-lyso-sn-glycero-3-phosphocholine [cytosol] <=> 1-organyl-2-lyso-sn-glycero-3-phosphocholine [extracellular]. MAR07609, no gene assigned.
- 3 5-hydroxy-L-tryptophan [cytosol] + 2 ATP [cytosol] + 2 H2O [cytosol] => 3 5-hydroxy-L-tryptophan [extracellular] + 2 ADP [cytosol] + 2 H+ [cytosol] + 2 Pi [cytosol]. MAR07634, encoded by SLC18A1 or SLC18A2.
- 3 adrenaline [cytosol] + 2 ATP [cytosol] + 2 H2O [cytosol] => 2 ADP [cytosol] + 3 adrenaline [extracellular] + 2 H+ [cytosol] + 2 Pi [cytosol]. MAR07635, encoded by SLC18A1 or SLC18A2.
- adrenaline [cytosol] <=> adrenaline [extracellular]. MAR09192, encoded by SLC22A2 or SLC29A4 or SLC22A1.
- apoC-lys [cytosol] <=> apoC-lys [extracellular]. MAR07660, no gene assigned.
- 1-methylnicotinamide [cytosol] + ATP [cytosol] + H2O [cytosol] => 1-methylnicotinamide [extracellular] + ADP [cytosol] + H+ [cytosol] + Pi [cytosol]. MAR07679, no gene assigned.
- 1-methylnicotinamide [cytosol] <=> 1-methylnicotinamide [extracellular]. MAR09618, encoded by SLC22A2 or SLC22A1.
- cys-gly [extracellular] + 2 H+ [extracellular] => cys-gly [cytosol] + 2 H+ [cytosol]. MAR07680, encoded by SLC15A1 or SLC15A2.
- PNP [cytosol] <=> PNP [extracellular]. MAR07690, no gene assigned.
- ATP [cytosol] + cAMP [cytosol] + H2O [cytosol] => ADP [cytosol] + cAMP [extracellular] + H+ [cytosol] + Pi [cytosol]. MAR07691, encoded by ABCC5 or ABCC11 or ABCC4.
- ATP [cytosol] + cGMP [cytosol] + H2O [cytosol] => ADP [cytosol] + cGMP [extracellular] + H+ [cytosol] + Pi [cytosol]. MAR07692, encoded by ABCC5 or ABCC11 or ABCC4.
- heme [cytosol] <=> heme [extracellular]. MAR07735, encoded by SLC46A1. PMID 17129779.
- NAD+ [cytosol] => NAD+ [extracellular]. MAR07774, no gene assigned.
- ADP [cytosol] => ADP [extracellular]. MAR07781, no gene assigned.
- CTP [cytosol] => CTP [extracellular]. MAR07787, no gene assigned.
- CO [cytosol] <=> CO [extracellular]. MAR07798, no gene assigned.
- ethanolamine [cytosol] <=> ethanolamine [extracellular]. MAR07896, no gene assigned.
- dITP [cytosol] <=> dITP [extracellular]. MAR07900, no gene assigned.
- hemoglobin [cytosol] <=> hemoglobin [extracellular]. MAR07901, no gene assigned. PMID 12883891, 12856180, 11023036, 1554704, 18021224, 4553030, 793184, 8725559, 8781017, 12739169.
- Na+ [extracellular] + selenate [extracellular] => Na+ [cytosol] + selenate [cytosol]. MAR07904, encoded by SLC13A1.
- ADP-ribose [cytosol] <=> ADP-ribose [extracellular]. MAR07905, encoded by CD38.
- dihydroneopterin [cytosol] <=> dihydroneopterin [extracellular]. MAR07906, no gene assigned.
- 6beta-hydroxytestosterone [cytosol] <=> 6beta-hydroxytestosterone [extracellular]. MAR07961, no gene assigned.
- ATP [cytosol] + estrone-glucuronide [cytosol] + H2O [cytosol] => ADP [cytosol] + estrone-glucuronide [extracellular] + H+ [cytosol] + Pi [cytosol]. MAR07964, encoded by ABCC3.
- androsterone-glucuronide [cytosol] + ATP [cytosol] + H2O [cytosol] => ADP [cytosol] + androsterone-glucuronide [extracellular] + H+ [cytosol] + Pi [cytosol]. MAR07967, encoded by ABCC1.
- 5alpha-dihydrotestosterone-sulfate [cytosol] <=> 5alpha-dihydrotestosterone-sulfate [extracellular]. MAR07975, no gene assigned.
- testosterone sulfate [cytosol] <=> testosterone sulfate [extracellular]. MAR07979, no gene assigned.
- ATP [cytosol] + etiocholan-3alpha-ol-17-one 3-glucuronide [cytosol] + H2O [cytosol] => ADP [cytosol] + etiocholan-3alpha-ol-17-one 3-glucuronide [extracellular] + H+ [cytosol] + Pi [cytosol]. MAR07982, encoded by ABCC1.
- 16-glucuronide-estriol [cytosol] + ATP [cytosol] + H2O [cytosol] => 16-glucuronide-estriol [extracellular] + ADP [cytosol] + H+ [cytosol] + Pi [cytosol]. MAR07986, encoded by ABCC1.
- 5alpha-dihydrotestosterone-glucuronide [cytosol] + ATP [cytosol] + H2O [cytosol] => 5alpha-dihydrotestosterone-glucuronide [extracellular] + ADP [cytosol] + H+ [cytosol] + Pi [cytosol]. MAR07990, encoded by ABCC1.
- vitamin D2 [cytosol] <=> vitamin D2 [extracellular]. MAR07994, no gene assigned.
- 25-hydroxyvitamin D2 [cytosol] <=> 25-hydroxyvitamin D2 [extracellular]. MAR07997, no gene assigned.
- calcidiol [cytosol] <=> calcidiol [extracellular]. MAR08010, no gene assigned.
- [protein]-L-lysine [cytosol] <=> [protein]-L-lysine [extracellular]. MAR08023, no gene assigned.
- [protein]-L-lysine [extracellular] <=> [protein]-L-lysine [nucleus]. Peptide (Lysine) Nuclear Transport via Diffusion (EC 3.1.4.17), no gene assigned.
- [protein]-L-lysine [cytosol] <=> [protein]-L-lysine [nucleus]. MAR08024, no gene assigned.
- debrisoquin [cytosol] <=> debrisoquin [extracellular]. MAR08031, encoded by SLC22A2.
- 4-hydroxy-debrisoquine [cytosol] <=> 4-hydroxy-debrisoquine [extracellular]. MAR08033, no gene assigned.
- 4-nitrocatechol [cytosol] <=> 4-nitrocatechol [extracellular]. MAR08035, no gene assigned.
- coumarin [cytosol] <=> coumarin [extracellular]. MAR08039, no gene assigned.
- umbelliferone [cytosol] <=> umbelliferone [extracellular]. MAR08041, no gene assigned.
- antipyrine [cytosol] <=> antipyrine [extracellular]. MAR08042, no gene assigned.
- edaravone [cytosol] <=> edaravone [extracellular]. MAR08044, no gene assigned.
- omeprazole [cytosol] <=> omeprazole [extracellular]. MAR08045, no gene assigned.
- 5-hydroxy-omeprazole [cytosol] <=> 5-hydroxy-omeprazole [extracellular]. MAR08047, no gene assigned.
- paclitaxel [cytosol] <=> paclitaxel [extracellular]. MAR08048, no gene assigned.
- 6-hydroxypaclitaxel [cytosol] <=> 6-hydroxypaclitaxel [extracellular]. MAR08050, no gene assigned.
- tolbutamide [cytosol] <=> tolbutamide [extracellular]. MAR08051, no gene assigned.
- 4-hydroxy-tolbutamide [cytosol] <=> 4-hydroxy-tolbutamide [extracellular]. MAR08053, no gene assigned.
- nifedipine [cytosol] <=> nifedipine [extracellular]. MAR08054, no gene assigned.
- hydroxy-nifedipine [cytosol] <=> hydroxy-nifedipine [extracellular]. MAR08056, no gene assigned.
- ebastine [cytosol] <=> ebastine [extracellular]. MAR08057, no gene assigned.
- hydroxylated-ebastine [cytosol] <=> hydroxylated-ebastine [extracellular]. MAR08061, no gene assigned.
- deoxyribose [cytosol] <=> deoxyribose [extracellular]. MAR08073, no gene assigned.
- 2-methylcitrate [cytosol] <=> 2-methylcitrate [extracellular]. MAR08079, no gene assigned.
- 3,4-dihydroxyphenylethyleneglycol [cytosol] <=> 3,4-dihydroxyphenylethyleneglycol [extracellular]. MAR08080, no gene assigned.
- norepinephrine sulfate [cytosol] => norepinephrine sulfate [extracellular]. MAR08095, no gene assigned.
- 4-nitrophenyl-sulfate [cytosol] <=> 4-nitrophenyl-sulfate [extracellular]. MAR08101, no gene assigned.
- 4-pyridoxate [cytosol] + ATP [cytosol] + H2O [cytosol] => 4-pyridoxate [extracellular] + ADP [cytosol] + H+ [cytosol] + Pi [cytosol]. MAR08103, no gene assigned.
- 5-alpha-dihydrotestosterone [cytosol] <=> 5-alpha-dihydrotestosterone [extracellular]. MAR08104, no gene assigned.
- gal-glcnac-gal-globoside [cytosol] <=> gal-glcnac-gal-globoside [extracellular]. MAR08154, no gene assigned.
- sialyl(1,3)-sialyl(2,6)-galactosylgloboside [cytosol] <=> sialyl(1,3)-sialyl(2,6)-galactosylgloboside [extracellular]. MAR08158, no gene assigned.
- sialyl(2,3)-sialyl(2,6)-galactosylgloboside [cytosol] <=> sialyl(2,3)-sialyl(2,6)-galactosylgloboside [extracellular]. MAR08161, no gene assigned.
- disialylgalactosylgloboside [cytosol] <=> disialylgalactosylgloboside [extracellular]. MAR08164, no gene assigned.
- digalactosylceramidesulfate [cytosol] <=> digalactosylceramidesulfate [extracellular]. MAR08214, no gene assigned.
- fucosyl-galactosylgloboside [cytosol] <=> fucosyl-galactosylgloboside [extracellular]. MAR08223, no gene assigned.
- acetyl-CoA [cytosol] <=> acetyl-CoA [Golgi apparatus]. MAR08225, encoded by SLC33A1.
- 9-O-acetylated-GD3 [cytosol] <=> 9-O-acetylated-GD3 [extracellular]. MAR08229, no gene assigned.
- 9-O-acetylated-GT3 [cytosol] <=> 9-O-acetylated-GT3 [extracellular]. MAR08231, no gene assigned.
- sphinganine-1-phosphate [cytosol] <=> sphinganine-1-phosphate [extracellular]. MAR08240, no gene assigned.
- sphingosylphosphorylcholine [cytosol] <=> sphingosylphosphorylcholine [extracellular]. MAR08247, no gene assigned.
- galgalgalthcrm heparan sulfate [cytosol] <=> galgalgalthcrm heparan sulfate [extracellular]. MAR08253, no gene assigned.
- fucacgalfucgalacglcgalgluside heparan sulfate [cytosol] <=> fucacgalfucgalacglcgalgluside heparan sulfate [extracellular]. MAR08266, no gene assigned.
- fucgalfucgalacglcgalgluside heparan sulfate [cytosol] <=> fucgalfucgalacglcgalgluside heparan sulfate [extracellular]. MAR08270, no gene assigned.
- glycolipid [cytosol] <=> glycolipid [extracellular]. MAR08273, no gene assigned.
- galfuc12gal14acglcgalgluside heparan sulfate [cytosol] <=> galfuc12gal14acglcgalgluside heparan sulfate [extracellular]. MAR08283, no gene assigned.
- type III A glycolipid [cytosol] <=> type III A glycolipid [extracellular]. MAR08290, no gene assigned.
- type IIIAb [cytosol] <=> type IIIAb [extracellular]. MAR08297, no gene assigned.
- galfucgalacglcgal14acglcgalgluside heparan sulfate [cytosol] <=> galfucgalacglcgal14acglcgalgluside heparan sulfate [extracellular]. MAR08300, no gene assigned.
- galgalfucfucgalacglcgalacglcgal14acglcgalgluside heparan sulfate [cytosol] <=> galgalfucfucgalacglcgalacglcgal14acglcgalgluside heparan sulfate [extracellular]. MAR08304, no gene assigned.
- fucfucfucgalacglc13galacglcgal14acglcgalgluside heparan sulfate [cytosol] <=> fucfucfucgalacglc13galacglcgal14acglcgalgluside heparan sulfate [extracellular]. MAR08311, no gene assigned.
- fucfuc132galacglcgal14acglcgalgluside heparan sulfate [cytosol] <=> fucfuc132galacglcgal14acglcgalgluside heparan sulfate [extracellular]. MAR08313, no gene assigned.
- fucfucfucgalacglcgal14acglcgalgluside heparan sulfate [cytosol] <=> fucfucfucgalacglcgal14acglcgalgluside heparan sulfate [extracellular]. MAR08315, no gene assigned.
- IV3Neu5Ac,III4Fuc-Lc4Cer [cytosol] <=> IV3Neu5Ac,III4Fuc-Lc4Cer [extracellular]. MAR08321, no gene assigned.
- lacto-N-fucopentaosyl-III-ceramide [cytosol] <=> lacto-N-fucopentaosyl-III-ceramide [extracellular]. MAR08324, no gene assigned.
- 3,8-LD1 [cytosol] <=> 3,8-LD1 [extracellular]. MAR08329, no gene assigned.
- III3Fuc-nLc6Cer [cytosol] <=> III3Fuc-nLc6Cer [extracellular]. MAR08336, no gene assigned.
- VI3NeuAc-nLc6Cer [cytosol] <=> VI3NeuAc-nLc6Cer [extracellular]. MAR08339, no gene assigned.
- L-arabinose [cytosol] <=> L-arabinose [extracellular]. MAR08340, no gene assigned.
- L-arabitol [cytosol] => L-arabitol [extracellular]. MAR08343, no gene assigned.
- chitin-component [cytosol] <=> chitin-component [extracellular]. MAR08374, no gene assigned.
- H2O2 [cytosol] <=> H2O2 [extracellular]. MAR08408, no gene assigned.
- 2,6-dimethylheptanoyl-carnitine [cytosol] <=> 2,6-dimethylheptanoyl-carnitine [extracellular]. MAR08420, no gene assigned.
- 1-alkyl-2-lysoglycerol-3-phosphocholine [cytosol] <=> 1-alkyl-2-lysoglycerol-3-phosphocholine [extracellular]. MAR08520, no gene assigned.
- tyramine-O-sulfate [cytosol] => tyramine-O-sulfate [extracellular]. MAR08536, no gene assigned.
- maltodecaose [cytosol] <=> maltodecaose [extracellular]. MAR08567, no gene assigned.
- maltose [cytosol] <=> maltose [extracellular]. MAR08586, encoded by SLC2A3.
- androsterone [cytosol] <=> androsterone [extracellular]. MAR08593, no gene assigned.
- limonene [cytosol] <=> limonene [extracellular]. MAR08595, no gene assigned.
- (-)-trans-carveol [cytosol] <=> (-)-trans-carveol [extracellular]. MAR08597, no gene assigned.
- perillyl alcohol [cytosol] <=> perillyl alcohol [extracellular]. MAR08599, no gene assigned.
- (+)-alpha-pinene [cytosol] <=> (+)-alpha-pinene [extracellular]. MAR08600, no gene assigned.
- alpha-pinene-oxide [cytosol] <=> alpha-pinene-oxide [extracellular]. MAR08602, no gene assigned.
- aquacob(III)alamin [extracellular] => aquacob(III)alamin [cytosol]. MAR08612, no gene assigned.
- cytosine [cytosol] <=> cytosine [extracellular]. MAR08636, encoded by SLC29A2.
- cortisol [cytosol] <=> cortisol [extracellular]. MAR08678, no gene assigned.
- corticosterone [cytosol] <=> corticosterone [extracellular]. MAR08679, no gene assigned.
- 3-mercaptolactate-cysteine-disulfide [cytosol] => 3-mercaptolactate-cysteine-disulfide [extracellular]. MAR08686, no gene assigned.
- beta-carotene [cytosol] <=> beta-carotene [extracellular]. MAR08696, no gene assigned.
- dopamine-3-O-sulfate [cytosol] => dopamine-3-O-sulfate [extracellular]. MAR08723, no gene assigned.
- 3 Na+ [extracellular] + selenate [extracellular] => 3 Na+ [cytosol] + selenate [cytosol]. MAR08732, encoded by SLC13A1.
- D-tagatose [extracellular] => D-tagatose [cytosol]. MAR08760, no gene assigned. PMID 33715524.
- phenylacetylglutamine [cytosol] <=> phenylacetylglutamine [extracellular]. MAR08797, no gene assigned.
- dehydroascorbic acid [cytosol] <=> dehydroascorbic acid [extracellular]. MAR08846, encoded by SLC2A3 or SLC2A1 or SLC2A4.
- 3,5,3-triiodothyronine-4-sulfate [cytosol] => 3,5,3-triiodothyronine-4-sulfate [extracellular]. MAR08849, no gene assigned.
- ATP [cytosol] + H2O [cytosol] + testosterone glucuronide [cytosol] => ADP [cytosol] + H+ [cytosol] + Pi [cytosol] + testosterone glucuronide [extracellular]. MAR08850, encoded by ABCC1.
- testosterone [cytosol] <=> testosterone [extracellular]. MAR08852, no gene assigned.
- 3 Na+ [extracellular] + thiosulfate [extracellular] => 3 Na+ [cytosol] + thiosulfate [cytosol]. MAR08853, encoded by SLC13A1.
- thromboxane A2 [cytosol] <=> thromboxane A2 [extracellular]. MAR08854, no gene assigned.
- 12-hydroxydodecanoic acid [cytosol] <=> 12-hydroxydodecanoic acid [extracellular]. MAR08863, no gene assigned.
- 14-hydroxytetradecanoic acid [cytosol] <=> 14-hydroxytetradecanoic acid [extracellular]. MAR08864, no gene assigned.
- 16-hydroxyhexadecanoic acid [cytosol] <=> 16-hydroxyhexadecanoic acid [extracellular]. MAR08865, no gene assigned.
- 19-hydroxytestosterone [cytosol] <=> 19-hydroxytestosterone [extracellular]. MAR08866, no gene assigned.
- aflatoxin B1-exo-8,9-epoxide [cytosol] <=> aflatoxin B1-exo-8,9-epoxide [extracellular]. MAR08869, no gene assigned.
- estradiol-17beta [cytosol] <=> estradiol-17beta [extracellular]. MAR08870, no gene assigned.
- IV3NeuAc,III3Fuc-nLc4Cer [cytosol] <=> IV3NeuAc,III3Fuc-nLc4Cer [extracellular]. MAR08873, no gene assigned.
- globoside [cytosol] <=> globoside [extracellular]. MAR08878, no gene assigned.
- GD1beta [cytosol] <=> GD1beta [extracellular]. MAR08881, no gene assigned.
- GD1c [cytosol] <=> GD1c [extracellular]. MAR08883, no gene assigned.
- betaine [extracellular] + 2 Na+ [extracellular] => betaine [cytosol] + 2 Na+ [cytosol]. MAR08889, encoded by SLC6A12.
- ATP [cytosol] + H2O [cytosol] + K+ [extracellular] => ADP [cytosol] + H+ [cytosol] + K+ [cytosol] + Pi [cytosol]. MAR08892 (EC 3.6.3.10), encoded by (ATP4A and ATP4B) or (ATP12A and ATP4B).
- glycerate [cytosol] => glycerate [extracellular]. MAR08893, no gene assigned.
- GP1calpha [cytosol] <=> GP1calpha [extracellular]. MAR08896, no gene assigned.
- GP1c [cytosol] <=> GP1c [extracellular]. MAR08898, no gene assigned.
- GQ1balpha [cytosol] <=> GQ1balpha [extracellular]. MAR08899, no gene assigned.
- GQ1b [cytosol] <=> GQ1b [extracellular]. MAR08901, no gene assigned.
- GT1a [cytosol] <=> GT1a [extracellular]. MAR08903, no gene assigned.
- 4-hydroxy-17beta-estradiol [cytosol] <=> 4-hydroxy-17beta-estradiol [extracellular]. MAR08905, no gene assigned.
- 4-hydroxyphenylacetate [cytosol] <=> 4-hydroxyphenylacetate [extracellular]. MAR08907, no gene assigned.
- lactose [Golgi apparatus] => lactose [cytosol]. MAR08913, no gene assigned.
- lactose [cytosol] <=> lactose [lysosome]. MAR08763, no gene assigned.
- Na+ [extracellular] + NH3 [cytosol] => Na+ [cytosol] + NH3 [extracellular]. MAR08925, encoded by SLC9A3 or SLC9A1 or SLC9A2.
- (1R,2S)-naphthalene 1,2-oxide [cytosol] <=> (1R,2S)-naphthalene 1,2-oxide [extracellular]. MAR08927, no gene assigned.
- progesterone [cytosol] <=> progesterone [extracellular]. MAR08931, no gene assigned.
- XTP [cytosol] <=> XTP [extracellular]. MAR09173, no gene assigned.
- itaconate [cytosol] <=> itaconate [extracellular]. MAR09175, no gene assigned.
- estriol [cytosol] <=> estriol [extracellular]. MAR09176, no gene assigned.
- D-arginine [cytosol] <=> D-arginine [extracellular]. MAR09182, no gene assigned.
- ADP-glucose [cytosol] <=> ADP-glucose [extracellular]. MAR09183, no gene assigned.
- ADP-mannose [cytosol] <=> ADP-mannose [extracellular]. MAR09184, no gene assigned.
- D-ribulose [cytosol] <=> D-ribulose [extracellular]. MAR09185, no gene assigned.
- glucose-1,6-bisphosphate [cytosol] <=> glucose-1,6-bisphosphate [extracellular]. MAR09187, no gene assigned.
- hyodeoxycholate [cytosol] <=> hyodeoxycholate [extracellular]. MAR09188, no gene assigned.
- glycodeoxycholate [cytosol] <=> glycodeoxycholate [extracellular]. MAR09189, no gene assigned.
- agmatine [cytosol] <=> agmatine [extracellular]. MAR09193, encoded by SLC22A2.
- Fe3+ [extracellular] => Fe3+ [cytosol]. MAR09196, encoded by HEPH or SLC40A1.
- lipoic acid [extracellular] + 2 Na+ [extracellular] => lipoic acid [cytosol] + 2 Na+ [cytosol]. MAR09608, encoded by SLC5A6. PMID 9516450, 10329687, 15561972.
- Na+ [extracellular] + succinate [extracellular] => Na+ [cytosol] + succinate [cytosol]. MAR09610, encoded by SLC13A2.
- L-iduronic acid [cytosol] => L-iduronic acid [extracellular]. MAR09636, no gene assigned.
- 5-deoxyadenosine [cytosol] <=> 5-deoxyadenosine [extracellular]. MAR09637, no gene assigned.
- 4-aminobutanal [cytosol] <=> 4-aminobutanal [extracellular]. MAR09638, no gene assigned.
- alloxan [cytosol] <=> alloxan [extracellular]. MAR09639, no gene assigned.
- sphingosine [cytosol] <=> sphingosine [extracellular]. MAR09641, no gene assigned.
- ADP-ribose-2-phosphate [cytosol] <=> ADP-ribose-2-phosphate [extracellular]. MAR09642, no gene assigned.
- G00040 [cytosol] <=> G00040 [extracellular]. MAR09643, no gene assigned.
- G00079 [cytosol] <=> G00079 [extracellular]. MAR09644, no gene assigned.
- G00082 [cytosol] <=> G00082 [extracellular]. MAR09645, no gene assigned.
- V3(NeuAc)2-Gb5Cer [cytosol] <=> V3(NeuAc)2-Gb5Cer [extracellular]. MAR09647, no gene assigned.
- G00086 [cytosol] <=> G00086 [extracellular]. MAR09651, no gene assigned.
- homovanillate [cytosol] => homovanillate [extracellular]. MAR09652, no gene assigned.
- 4-hydroxyretinoic acid [cytosol] <=> 4-hydroxyretinoic acid [extracellular]. MAR09656, no gene assigned.
- 3-deoxy-D-glycero-D-galacto-2-nonulosonic acid [cytosol] <=> 3-deoxy-D-glycero-D-galacto-2-nonulosonic acid [extracellular]. MAR09657, no gene assigned.
- eumelanin [cytosol] <=> eumelanin [extracellular]. MAR09659, no gene assigned.
- dolichol [cytosol] => dolichol [extracellular]. MAR09720, no gene assigned.
- glycogen [cytosol] <=> glycogen [extracellular]. MAR09728, no gene assigned.
- D-glucitol [cytosol] <=> D-glucitol [extracellular]. MAR04312, encoded by ARCN1 or COPE or COPB1 or COPG2 or COPG1 or COPB2.
- creatine-phosphate [mitochondria] => creatine-phosphate [cytosol]. MAR08430, no gene assigned.
- creatine-phosphate [cytosol] <=> creatine-phosphate [extracellular]. Transport of Creatine Phosphate, Extracellular (Assumed Diffusion), no gene assigned.
- (S)-3-sulfolactate [mitochondria] => (S)-3-sulfolactate [cytosol]. MAR08070, no gene assigned.
- (S)-3-sulfolactate [cytosol] => (S)-3-sulfolactate [extracellular]. MAR08071, no gene assigned.
- SAM [cytosol] => SAM [mitochondria]. MAR09015, encoded by SLC25A26. PMID 14674884.
- FAD [cytosol] => FAD [mitochondria]. MAR09020, encoded by SLC25A32. PMID 32166001.
- pentanoyl-CoA [cytosol] <=> pentanoyl-CoA [mitochondria]. MAR00166, no gene assigned.
- heptanoyl-CoA [cytosol] <=> heptanoyl-CoA [mitochondria]. MAR00172, no gene assigned.
- octanoyl-CoA [cytosol] <=> octanoyl-CoA [mitochondria]. MAR00175, no gene assigned.
- nonanoyl-CoA [cytosol] <=> nonanoyl-CoA [mitochondria]. MAR00178, no gene assigned.
- decanoyl-CoA [cytosol] <=> decanoyl-CoA [mitochondria]. MAR00182, no gene assigned.
- undecanoyl-CoA [cytosol] <=> undecanoyl-CoA [mitochondria]. MAR00185, no gene assigned.
- acyl-CoA pool [cytosol] => acyl-CoA pool [mitochondria]. MAR00578, no gene assigned. PMID 1550861.
- CL pool [cytosol] <=> CL pool [mitochondria]. MAR00587, no gene assigned.
- 5(S)-HPETE [cytosol] <=> 5(S)-HPETE [mitochondria]. MAR00962, no gene assigned.
- 5-oxo-6-trans-LTB4 [cytosol] <=> 5-oxo-6-trans-LTB4 [mitochondria]. MAR01145, no gene assigned.
- 3-oxo-10(R)-hydroxy-octadeca-(6E,8E,12Z)-trienoate [cytosol] <=> 3-oxo-10(R)-hydroxy-octadeca-(6E,8E,12Z)-trienoate [mitochondria]. MAR01173, no gene assigned.
- 5-oxo-(6E)-12-epi-LTB4 [cytosol] <=> 5-oxo-(6E)-12-epi-LTB4 [mitochondria]. MAR01187, no gene assigned.
- 3-oxo-10(S)-hydroxy-octadeca-(6E,8E,12Z)-trienoate [cytosol] <=> 3-oxo-10(S)-hydroxy-octadeca-(6E,8E,12Z)-trienoate [mitochondria]. MAR01215, no gene assigned.
- 20-COOH-10,11-dihydro-LTB4 [cytosol] <=> 20-COOH-10,11-dihydro-LTB4 [mitochondria]. MAR01243, no gene assigned.
- 10,11-dihydro-LTB4-CoA [cytosol] => 10,11-dihydro-LTB4-CoA [mitochondria]. MAR01267, no gene assigned.
- 10,11-dihydro-12-epi-LTB4 [cytosol] <=> 10,11-dihydro-12-epi-LTB4 [mitochondria]. MAR01284, no gene assigned.
- HMG-CoA [cytosol] <=> HMG-CoA [mitochondria]. MAR01572, no gene assigned.
- 5beta-cholestan-3alpha,7alpha,12alpha-triol [cytosol] <=> 5beta-cholestan-3alpha,7alpha,12alpha-triol [mitochondria]. MAR01602, no gene assigned. PMID 12543708.
- cholesterol-STAR [cytosol] <=> cholesterol-STAR [mitochondria]. MAR01925, no gene assigned.
- isocaproic-aldehyde [mitochondria] => isocaproic-aldehyde [cytosol]. MAR01930, no gene assigned.
- isocaproic-aldehyde [cytosol] <=> isocaproic-aldehyde [extracellular]. MAR08100, no gene assigned.
- isocaproic-aldehyde [cytosol] <=> isocaproic-aldehyde [endoplasmic reticulum]. 4-Methylpentanal Transport, Endoplasmatic Reticulum, no gene assigned. PMID 8428987.
- pregnenolone [cytosol] <=> pregnenolone [mitochondria]. MAR01936, no gene assigned.
- 11-deoxycortisol [cytosol] => 11-deoxycortisol [mitochondria]. MAR01994, no gene assigned. PMID 15583024.
- cortisol [cytosol] <=> cortisol [mitochondria]. MAR01997, no gene assigned.
- 11-deoxycorticosterone [cytosol] => 11-deoxycorticosterone [mitochondria]. MAR02008, no gene assigned. PMID 15583024.
- aldosterone [mitochondria] => aldosterone [cytosol]. MAR02012, no gene assigned.
- aldosterone [cytosol] <=> aldosterone [extracellular]. MAR02013, no gene assigned.
- estrone-2,3-quinone [cytosol] <=> estrone-2,3-quinone [mitochondria]. MAR02065, no gene assigned.
- estrone-3,4-quinone [cytosol] <=> estrone-3,4-quinone [mitochondria]. MAR02080, no gene assigned.
- 17beta-estradiol-3,4-quinone [cytosol] + H+ [inner mitochondria] => 17beta-estradiol-3,4-quinone [mitochondria] + H+ [mitochondria]. MAR02094, no gene assigned.
- 17beta-estradiol-2,3-quinone [cytosol] <=> 17beta-estradiol-2,3-quinone [mitochondria]. MAR02105, no gene assigned.
- 2-methyl-3-oxopropanoate [cytosol] <=> 2-methyl-3-oxopropanoate [mitochondria]. MAR03762, no gene assigned.
- methylmalonate [cytosol] <=> methylmalonate [mitochondria]. MAR03789, no gene assigned.
- L-glutamate 5-semialdehyde [cytosol] <=> L-glutamate 5-semialdehyde [mitochondria]. MAR03818, no gene assigned.
- H2O2 [cytosol] <=> H2O2 [mitochondria]. MAR03946, no gene assigned.
- aminoacetone [mitochondria] => aminoacetone [cytosol]. MAR03954, no gene assigned.
- aminoacetone [extracellular] <=> aminoacetone [cytosol]. Assumed Passive Diffusion into Extracellular Space, no gene assigned.
- nicotinamide D-ribonucleotide [cytosol] <=> nicotinamide D-ribonucleotide [mitochondria]. MAR04266, no gene assigned.
- phenylacetaldehyde [cytosol] + H+ [inner mitochondria] => H+ [mitochondria] + phenylacetaldehyde [mitochondria]. MAR04684, no gene assigned.
- phenylacetaldehyde [cytosol] <=> phenylacetaldehyde [mitochondria]. Intracellular Transport of Pacald, no gene assigned.
- pantetheine [cytosol] <=> pantetheine [mitochondria]. MAR04720, no gene assigned.
- N-pantothenoylcysteine [cytosol] <=> N-pantothenoylcysteine [mitochondria]. MAR04729, no gene assigned.
- protoporphyrinogen IX [cytosol] => protoporphyrinogen IX [mitochondria]. MAR04754, encoded by ABCB6.
- protoporphyrin [cytosol] <=> protoporphyrin [mitochondria]. MAR04756, encoded by ABCB6.
- heme [cytosol] <=> heme [mitochondria]. MAR04760, encoded by ABCB6. PMID 17785948.
- dUMP [mitochondria] => dUMP [cytosol]. MAR04850, no gene assigned. PMID 12657464, 14519855, 16194150.
- dUMP [cytosol] <=> dUMP [nucleus]. MAR07859, no gene assigned.
- CTP [cytosol] + dUMP [mitochondria] <=> CTP [mitochondria] + dUMP [cytosol]. MAR20151, encoded by SLC25A36. PMID 25320081.
- CDP [mitochondria] + CTP [cytosol] <=> CDP [cytosol] + CTP [mitochondria]. MAR20132, encoded by SLC25A36. PMID 25320081.
- CDP [cytosol] + UTP [mitochondria] <=> CDP [mitochondria] + UTP [cytosol]. MAR20152, encoded by SLC25A33. PMID 25320081.
- UTP [cytosol] <=> UTP [extracellular]. MAR04947, no gene assigned. PMID 179827, 9305892.
- UTP [cytosol] <=> UTP [nucleus]. MAR07796, encoded by (NUP160 and NUP133 and NUP37 and NUP98 and NUP107 and NUP43 and NUP85) or NUP50 or NUP188 or NUP93 or NUP88 or NUP155 or NUP153 or NUP214 or NUP210 or NUP42 or NUP54 or NUP58 or NUP210L or RANBP2 or NUP205 or NUP35 or NUP62CL or NUP62.
- CTP [cytosol] + UTP [mitochondria] <=> CTP [mitochondria] + UTP [cytosol]. MAR20146, encoded by SLC25A36 or SLC25A33. PMID 25320081.
- CMP [mitochondria] + CTP [cytosol] <=> CMP [cytosol] + CTP [mitochondria]. MAR20133, encoded by SLC25A36. PMID 25320081.
- CTP [cytosol] + dCTP [mitochondria] <=> CTP [mitochondria] + dCTP [cytosol]. MAR20134, encoded by SLC25A36. PMID 25320081.
- CTP [cytosol] + dCDP [mitochondria] <=> CTP [mitochondria] + dCDP [cytosol]. MAR20135, encoded by SLC25A36. PMID 25320081.
- CTP [cytosol] + dCMP [mitochondria] <=> CTP [mitochondria] + dCMP [cytosol]. MAR20136, encoded by SLC25A36. PMID 25320081.
- CTP [cytosol] + GTP [mitochondria] <=> CTP [mitochondria] + GTP [cytosol]. MAR20137, encoded by SLC25A36. PMID 25320081.
- CTP [cytosol] + GDP [mitochondria] <=> CTP [mitochondria] + GDP [cytosol]. MAR20138, encoded by SLC25A36. PMID 25320081.
- CTP [cytosol] + GMP [mitochondria] <=> CTP [mitochondria] + GMP [cytosol]. MAR20139, encoded by SLC25A36. PMID 25320081.
- CTP [cytosol] + dGTP [mitochondria] <=> CTP [mitochondria] + dGTP [cytosol]. MAR20140, encoded by SLC25A36. PMID 25320081.
- CTP [cytosol] + dGDP [mitochondria] <=> CTP [mitochondria] + dGDP [cytosol]. MAR20141, encoded by SLC25A36. PMID 25320081.
- CTP [cytosol] + dGMP [mitochondria] <=> CTP [mitochondria] + dGMP [cytosol]. MAR20142, encoded by SLC25A36. PMID 25320081.
- CTP [cytosol] + ITP [mitochondria] <=> CTP [mitochondria] + ITP [cytosol]. MAR20143, encoded by SLC25A36. PMID 25320081.
- CTP [cytosol] + IDP [mitochondria] <=> CTP [mitochondria] + IDP [cytosol]. MAR20144, encoded by SLC25A36. PMID 25320081.
- CTP [cytosol] + IMP [mitochondria] <=> CTP [mitochondria] + IMP [cytosol]. MAR20145, encoded by SLC25A36. PMID 25320081.
- CTP [cytosol] + UDP [mitochondria] <=> CTP [mitochondria] + UDP [cytosol]. MAR20147, encoded by SLC25A36. PMID 25320081.
- CTP [cytosol] + UMP [mitochondria] <=> CTP [mitochondria] + UMP [cytosol]. MAR20148, encoded by SLC25A36. PMID 25320081.
- CTP [cytosol] + dUTP [mitochondria] <=> CTP [mitochondria] + dUTP [cytosol]. MAR20149, encoded by SLC25A36. PMID 25320081.
- CTP [cytosol] + dUDP [mitochondria] <=> CTP [mitochondria] + dUDP [cytosol]. MAR20150, encoded by SLC25A36. PMID 25320081.
- CTP [cytosol] <=> CTP [mitochondria]. MAR20164, encoded by SLC25A36 or SLC25A33. PMID 25320081.
- ATP [mitochondria] + dUDP [cytosol] => ATP [cytosol] + dUDP [mitochondria]. MAR06334, encoded by SLC25A19. PMID 14598172.
- dTDP [cytosol] + dUDP [mitochondria] <=> dTDP [mitochondria] + dUDP [cytosol]. MAR07808, encoded by SLC25A19.
- dGDP [cytosol] + dTDP [mitochondria] <=> dGDP [mitochondria] + dTDP [cytosol]. MAR07818, encoded by SLC25A19.
- dADP [mitochondria] + dGDP [cytosol] <=> dADP [cytosol] + dGDP [mitochondria]. MAR07806, encoded by SLC25A19.
- ATP [mitochondria] + dADP [cytosol] => ATP [cytosol] + dADP [mitochondria]. MAR06332, encoded by SLC25A19. PMID 14598172.
- dADP [mitochondria] + dCDP [cytosol] <=> dADP [cytosol] + dCDP [mitochondria]. MAR07804, encoded by SLC25A19.
- ADP [mitochondria] + dADP [cytosol] => ADP [cytosol] + dADP [mitochondria]. MAR06335, encoded by SLC25A19. PMID 14598172.
- dADP [cytosol] + dUDP [mitochondria] <=> dADP [mitochondria] + dUDP [cytosol]. MAR07812, encoded by SLC25A19.
- dADP [cytosol] + dTDP [mitochondria] <=> dADP [mitochondria] + dTDP [cytosol]. MAR07820, encoded by SLC25A19.
- dADP [mitochondria] + dUTP [cytosol] => dADP [cytosol] + dUTP [mitochondria]. MAR07831, encoded by SLC25A19.
- dUTP [cytosol] + UTP [mitochondria] <=> dUTP [mitochondria] + UTP [cytosol]. MAR20163, encoded by SLC25A33. PMID 25320081.
- dCTP [cytosol] + UTP [mitochondria] <=> dCTP [mitochondria] + UTP [cytosol]. MAR20153, encoded by SLC25A33. PMID 25320081.
- dCDP [cytosol] + UTP [mitochondria] <=> dCDP [mitochondria] + UTP [cytosol]. MAR20154, encoded by SLC25A33. PMID 25320081.
- dCDP [cytosol] + dUDP [mitochondria] <=> dCDP [mitochondria] + dUDP [cytosol]. MAR07814, encoded by SLC25A19.
- dCDP [cytosol] + dTDP [mitochondria] <=> dCDP [mitochondria] + dTDP [cytosol]. MAR07822, encoded by SLC25A19.
- dCDP [mitochondria] + dGDP [cytosol] <=> dCDP [cytosol] + dGDP [mitochondria]. MAR07824, encoded by SLC25A19.
- ADP [mitochondria] + dCDP [cytosol] => ADP [cytosol] + dCDP [mitochondria]. MAR07825, encoded by SLC25A19.
- dATP [cytosol] + dCDP [mitochondria] => dATP [mitochondria] + dCDP [cytosol]. MAR07830, encoded by SLC25A19.
- ATP [mitochondria] + dCDP [cytosol] => ATP [cytosol] + dCDP [mitochondria]. MAR07826, encoded by SLC25A19.
- dCDP [mitochondria] + dUTP [cytosol] => dCDP [cytosol] + dUTP [mitochondria]. MAR07832, encoded by SLC25A19.

Subsystem: Transport reactions